iEcun (maureencarey/paradigm): Valine, leucine and isoleucine degradation
Organism: an organism or community that the file does not name
11 reactions.
The model file names no subsystems; reactions are grouped by the subsystem or pathway that their identifiers have in BiGG, VMH, KEGG or MetaCyc, so a group may be only a fragment of its pathway.

1. 2-Methylacetyl-CoA thiolase, EC 2.3.1.16, 2.3.1.9
   2-Methyl-3-acetoacetyl-CoA + Coenzyme A → Acetyl-CoA + Propanoyl-CoA  (cytoplasm)
   Rhea 30721, 30719; KEGG R00927; MetaNetX MNXR95195

2. Hydroxymethylglutaryl-coa synthase, EC 2.3.3.10
   Acetoacetyl-CoA + Acetyl-CoA + H2O → Coenzyme A + Hydroxymethylglutaryl CoA C27H39N7O20P3S  (cytoplasm)
   MetaNetX MNXR100660

3. 2-oxoisovalerate dehydrogenase (acylating; 4-methyl-2-oxopentaoate), EC 1.2.1.25
   4-Methyl-2-oxopentanoate + Coenzyme A + Nicotinamide adenine dinucleotide → CO2 + Isovaleryl-CoA + Nicotinamide adenine dinucleotide - reduced  (cytoplasm)
   Rhea 25178, 25179; KEGG R01651; MetaNetX MNXR102172

4. 2-oxoisovalerate dehydrogenase (acylating; 3-methyl-2-oxobutanoate), EC 1.2.1.25
   3-Methyl-2-oxobutanoate + Coenzyme A + Nicotinamide adenine dinucleotide → CO2 + Isobutyryl-CoA + Nicotinamide adenine dinucleotide - reduced  (cytoplasm)
   Rhea 14000, 13997; KEGG R01210; MetaNetX MNXR102173

5. 2-oxoisovalerate dehydrogenase (acylating; 3-methyl-2-oxopentanoate), EC 1.2.1.25
   (S)-3-Methyl-2-oxopentanoate + Coenzyme A + Nicotinamide adenine dinucleotide → 2-Methylbutanoyl-CoA + CO2 + Nicotinamide adenine dinucleotide - reduced  (cytoplasm)
   Rhea 30907, 30910; MetaNetX MNXR102174

6. 3-methyl-2-oxobutanoate dehydrogenase, 4-Methyl-2-oxopentanoate transforming, EC 1.2.4.4
   4-Methyl-2-oxopentanoate + H+ + Thiamine diphosphate → 3-Methyl-1-hydroxybutyl-ThPP + CO2  (cytoplasm)
   KEGG R07601; MetaNetX MNXR101698

7. 3-methyl-2-oxobutanoate dehydrogenase, 3-Methyl-1-hydroxybutyl-ThPP transforming, EC 1.2.4.4
   3-Methyl-1-hydroxybutyl-ThPP + Lipoamide → S-(3-Methylbutanoyl)-dihydrolipoamide + Thiamine diphosphate  (cytoplasm)
   MetaNetX MNXR101696

8. 3-methyl-2-oxobutanoate dehydrogenase, EC 1.2.4.4
   3-Methyl-2-oxobutanoate + H+ + Thiamine diphosphate → 2-Methyl-1-hydroxypropyl-ThPP + CO2  (cytoplasm)
   KEGG R07599; MetaNetX MNXR101693

9. 3-methyl-2-oxobutanoate dehydrogenase, 2-Methyl-1-hydroxypropyl-ThPP transforming
   2-Methyl-1-hydroxypropyl-ThPP + Lipoamide → S-(2-Methylpropanoyl)-dihydrolipoamide + Thiamine diphosphate  (cytoplasm)
   MetaNetX MNXR101695

10. 3-methyl-2-oxobutanoate dehydrogenase, 3-Methyl-2-oxopentanoate transforming, EC 1.2.4.4
   (S)-3-Methyl-2-oxopentanoate + H+ + Thiamine diphosphate → 2-Methyl-1-hydroxybutyl-ThPP + CO2  (cytoplasm)
   KEGG R07603; MetaNetX MNXR101697

11. 3-methyl-2-oxobutanoate dehydrogenase, 2-Methyl-1-hydroxybutyl-ThPP transforming
   2-Methyl-1-hydroxybutyl-ThPP + Lipoamide → S-(2-Methylbutanoyl)-dihydrolipoamide + Thiamine diphosphate  (cytoplasm)
   MetaNetX MNXR101694